Lactobacillus casei LcY (Tjmoutinho/Lactobacillus): Arginine and proline metabolism
Organism: Lacticaseibacillus casei LcY
11 reactions and 9 genes.
The model file names no subsystems; reactions are grouped by the subsystem or pathway that their identifiers have in BiGG, VMH, KEGG or MetaCyc, so a group may be only a fragment of its pathway.

reaction | equation | compartment | EC | gene rule | PMID
ATP:L-glutamate 5-phosphotransferase | ATP + L-Glutamate <-> ADP + L-Glutamyl 5-phosphate | cytosol | 2.7.2.11 | 1321951_._5_._peg_._2499 | -
L-glutamate-5-semialdehyde:NADP+ 5-oxidoreductase (phosphorylating) | NADPH + H+ + L-Glutamyl 5-phosphate -> NADP + Phosphate + L-Glutamate5-semialdehyde | cytosol | 1.2.1.41 | 1321951_._5_._peg_._2498 | -
L-glutamate 5-semialdehyde dehydratase (spontaneous) | L-Glutamate5-semialdehyde -> H2O + H+ + 1-Pyrroline-5-carboxylate | cytosol | - | - | -
L-Proline:NADP+ 5-oxidoreductase | NADP + L-Proline <-> NADPH + 2 H+ + 1-Pyrroline-5-carboxylate | cytosol | 1.5.1.2 | 1321951_._5_._peg_._1972 | -
L-Proline:NAD+ 5-oxidoreductase | NAD + L-Proline <-> NADH + 2 H+ + 1-Pyrroline-5-carboxylate | cytosol | 1.5.1.2 | 1321951_._5_._peg_._1972 | -
gamma-glutamyl-gamma aminobutyric acid dehydrogenase | H2O + NADP + gamma-glutamyl-gamma-butyraldehyde -> NADPH + 2 H+ + gamma-Glutamyl-GABA | cytosol | 1.2.1.- | 1321951_._5_._peg_._107 | -
4-aminobutanal:NAD+ 1-oxidoreductase | H2O + NAD + 4-Aminobutanal -> NADH + 2 H+ + GABA | cytosol | 1.2.1.-, 1.2.1.19, 1.2.1.3 | 1321951_._5_._peg_._107 or 1321951_._5_._peg_._2562 | -
L-Arginine:4-aminobutanoate amidinotransferase | L-Arginine + GABA <-> Ornithine + 4-Guanidinobutanoate | cytosol | 2.1.4.1 | 1321951_._5_._peg_._2866 | -
L-ornithine carboxy-lyase (putrescine-forming) | Ornithine + H+ -> CO2 + Putrescine | cytosol | 4.1.1.17 | 1321951_._5_._peg_._1816 or 1321951_._5_._peg_._104 | -
L-ornithine ammonia-lyase (cyclizing; L-proline-forming) | Ornithine <-> NH3 + L-Proline | cytosol | 4.3.1.12 | 1321951_._5_._peg_._364 | -
rxn05126 | H2O + NAD + gamma-glutamyl-gamma-butyraldehyde -> NADH + 2 H+ + gamma-Glutamyl-GABA | cytosol | 1.2.1.- | 1321951_._5_._peg_._107 | -